AGORA2 Lachnospiraceae bacterium sp 8 1 57FAA: Tryptophan metabolism
Organism: Lachnospiraceae bacterium sp 8 1 57FAA
9 reactions and 12 genes.
Reactions are grouped by the subsystem they have in other AGORA2 strains.

1. anthranilate synthase, EC 4.1.3.27
   chorismate + L-glutamine → anthranilate + L-glutamate + H+ + Pyruvate  (cytoplasm)
   Genes: 665951.3.2623_2.peg or 665951.3.2624_1.peg

2. anthranilate phosphoribosyltransferase, EC 2.4.2.18
   anthranilate + 5-Phospho-alpha-D-ribose 1-diphosphate → Diphosphate + N-(5-Phospho-D-ribosyl)anthranilate  (cytoplasm)
   Genes: 665951.3.2622_5.peg

3. phosphoribosylanthranilate isomerase, EC 5.3.1.24
   N-(5-Phospho-D-ribosyl)anthranilate ⇌ 1-(2-Carboxyphenylamino)-1-deoxy-D-ribulose 5-phosphate  (cytoplasm)
   Genes: 665951.3.2620_6.peg

4. indole-3-glycerol-phosphate synthase, EC 4.1.1.48
   1-(2-Carboxyphenylamino)-1-deoxy-D-ribulose 5-phosphate + H+ → C-(3-Indolyl)-glycerol 3-phosphate + CO2 + H2O  (cytoplasm)
   Genes: 665951.3.2621_9.peg

5. tryptophan synthase (indoleglycerol phosphate), EC 4.2.1.20
   C-(3-Indolyl)-glycerol 3-phosphate + L-serine → Glyceraldehyde 3-phosphate + H2O + L-tryptophan  (cytoplasm)
   Genes: 665951.3.2618_10.peg or 665951.3.2619_11.peg

6. tryptophan transaminase, EC 2.6.1.27
   2-Oxoglutarate + L-tryptophan ⇌ L-glutamate + Indolepyruvate  (cytoplasm)
   Genes: 665951.3.peg.644

7. tryptophan synthase (indoleglycerol phosphate), EC 4.1.2.8, 4.2.1.20
   C-(3-Indolyl)-glycerol 3-phosphate → Glyceraldehyde 3-phosphate + Indole  (cytoplasm)
   Genes: 665951.3.peg.2618 and 665951.3.peg.2619

8. tryptophan synthase (indole), EC 4.2.1.122, 4.2.1.20
   Indole + L-serine → H2O + L-tryptophan  (cytoplasm)
   Genes: 665951.3.peg.2618 and 665951.3.peg.2619

9. anthranilate synthase 2, EC 4.1.3.27
   chorismate + Ammonium → anthranilate + H2O + H+ + Pyruvate  (cytoplasm)
   Genes: 665951.3.peg.2623 and 665951.3.peg.2624